One subsystem of TBepi3207_SEED_model (celawson87/reverseEcology), a genome-scale metabolic model of an organism or community that the file does not name: 15 reactions and 17 genes.
The model file names no subsystems; reactions are grouped by the subsystem or pathway that their identifiers have in BiGG, VMH, KEGG or MetaCyc, so a group may be only a fragment of its pathway.

1. L-Threonine acetaldehyde-lyase, EC 4.1.2.5
   L-Threonine ⇌ Acetaldehyde + Glycine  (cytosol_0)
   Genes: TBepi3207_CDS_301 or TBepi3207_CDS_1238

2. glycine:lipoylprotein oxidoreductase (decarboxylating and, EC 1.4.4.2
   H+ + Lipoylprotein + Glycine → CO2 + S-Aminomethyldihydrolipoylprotein  (cytosol_0)
   Genes: TBepi3207_CDS_158

3. S-aminomethyldihydrolipoylprotein:(6S)-tetrahydrofolate, EC 2.1.2.10
   Tetrahydrofolate + S-Aminomethyldihydrolipoylprotein → NH3 + 5-10-Methylenetetrahydrofolate + Dihydrolipolprotein  (cytosol_0)
   Genes: TBepi3207_CDS_163 and unknown gene

4. 5,10-Methylenetetrahydrofolate:glycine hydroxymethyltransferase, EC 2.1.2.1
   H2O + 5-10-Methylenetetrahydrofolate + Glycine ⇌ Tetrahydrofolate + L-Serine  (cytosol_0)
   Genes: TBepi3207_CDS_554

5. L-Serine hydro-lyase (adding indoleglycerol-phosphate), EC 4.2.1.20
   Indoleglycerol phosphate + L-Serine → L-Tryptophan + Glyceraldehyde3-phosphate + H2O  (cytosol_0)
   Genes: TBepi3207_CDS_264 and TBepi3207_CDS_265

6. dihydrolipoylprotein:NAD+ oxidoreductase, EC 1.8.1.4
   NAD + Dihydrolipolprotein ⇌ H+ + NADH + Lipoylprotein  (cytosol_0)
   Genes: (TBepi3207_CDS_163 and unknown genes or (TBepi3207_CDS_163 and TBepi3207_CDS_158)

7. 3-Phospho-D-glycerate:NAD+ 2-oxidoreductase, EC 1.1.1.95
   NAD + 3-Phosphoglycerate ⇌ H+ + NADH + 3-Phosphonooxypyruvate  (cytosol_0)
   Genes: TBepi3207_CDS_525 or TBepi3207_CDS_690

8. Aminoacetone:oxygen oxidoreductase(deaminating)(flavin-containing), EC 1.4.3.21
   H2O + Aminoacetone + O2 → NH3 + 2-Oxopropanal + H2O2  (cytosol_0)
   Genes: TBepi3207_CDS_641

9. ATP:L-homoserine O-phosphotransferase, EC 2.7.1.39
   ATP + L-Homoserine ⇌ O-Phospho-L-homoserine + ADP  (cytosol_0)
   Genes: TBepi3207_CDS_1015

10. ATP:L-aspartate 4-phosphotransferase, EC 2.7.2.4
   H+ + ATP + L-Aspartate ⇌ 4-Phospho-L-aspartate + ADP  (cytosol_0)
   Genes: TBepi3207_CDS_770

11. L-Aspartate-4-semialdehyde:NADP+ oxidoreductase (phosphorylating), EC 1.2.1.11
   4-Phospho-L-aspartate + NADPH → NADP + L-Aspartate4-semialdehyde + Phosphate  (cytosol_0)
   Genes: TBepi3207_CDS_769

12. L-O-Phosphoserine phosphohydrolase, EC 3.1.3.3
   phosphoserine + H2O → H+ + Phosphate + L-Serine  (cytosol_0)
   Genes: TBepi3207_CDS_136 or TBepi3207_CDS_576

13. choline dehydrogenase, EC 1.1.1.1
   NAD + Choline ⇌ H+ + NADH + Betaine aldehyde  (cytosol_0)
   Genes: TBepi3207_CDS_85

14. p-cumic alcohol:NAD+ oxidoreductase, EC 1.2.1.8
   H2O + NAD + Betaine aldehyde → 2 H+ + BET + NADH  (cytosol_0)
   Genes: TBepi3207_CDS_89

15. p-Cumic alcohol:NADP+ oxidoreductase, EC 1.2.1.8
   NADP + H2O + Betaine aldehyde → 2 H+ + BET + NADPH  (cytosol_0)
   Genes: TBepi3207_CDS_89

Genes: TBepi3207_CDS_301, TBepi3207_CDS_1238, TBepi3207_CDS_525, TBepi3207_CDS_690, TBepi3207_CDS_158, TBepi3207_CDS_641, TBepi3207_CDS_264, TBepi3207_CDS_265, TBepi3207_CDS_89, TBepi3207_CDS_1015, TBepi3207_CDS_554, TBepi3207_CDS_770, TBepi3207_CDS_163, TBepi3207_CDS_769, TBepi3207_CDS_136, TBepi3207_CDS_576, TBepi3207_CDS_85

Subsystem: Glycine, serine and threonine metabolism